Path2Models BMID000000141118: Linoleic acid metabolism
Organism: Rhodoferax ferrireducens (strain DSM 15236 / ATCC BAA-621 / T118)
2 reactions and 2 genes.
The model assigns no subsystems; reactions are grouped by the KEGG pathway of their KEGG reaction, so a group may be only a fragment of its pathway. Arrows are two-way because the pipeline did not curate directions.

- 2 H2O + gamma-linolenate + an oxidized electron acceptor <-> AH2 + linoleate + dioxygen in the intracellular. Linoleoyl-CoA,hydrogen-donor:oxygen oxidoreductase (EC 1.14.19.-, 1.14.19.3), encoded by MetaCyc_GHU9_3222_MONOMER.
- linoleate + 1-acylglycerophosphocholine <-> a 1,2-diacyl-sn-glycero-3-phosphocholine + H2O in the intracellular. Phosphatidylcholine 2-acylhydrolase (EC 3.1.1.4), encoded by Rfer_0525.

Genes: Rfer_0525, MetaCyc_GHU9_3222_MONOMER